Pentose phosphate pathway in an organism or community that the file does not name
Subsystem of S43_minglc_871_04-11-2021 (andreas-wagner-uzh/community-assembly-2022), a genome-scale metabolic model of an organism or community that the file does not name. It holds 6 reactions.
The model file names no subsystems; reactions are grouped by the subsystem or pathway that their identifiers have in BiGG, VMH, KEGG or MetaCyc, so a group may be only a fragment of its pathway.

1. D-Xylulose 5-phosphate D-glyceraldehyde-3-phosphate-lyase
   Phosphate + D-Xylulose5-phosphate => H2O + Glyceraldehyde3-phosphate + actp  (cytosol)

2. Sedoheptulose-7-phosphate:D-glyceraldehyde-3-phosphate
   Glyceraldehyde3-phosphate + s7p <=> D-Erythrose4-phosphate + 6-O-phosphonato-beta-D-fructofuranose  (cytosol)

3. beta-D-Glucose:oxygen 1-oxidoreductase
   O2 + beta-D-Glucose => H2O2 + Gluconolactone  (cytosol)

4. D-Glucono-1,5-lactone lactonohydrolase
   H2O + Gluconolactone => glcn  (cytosol)

5. D-gluconate hydro-lyase
   glcn => H2O + 2ddglcn  (cytosol)

6. 2-amino-2-deoxy-D-gluconate ammonia-lyase
   Glucosaminate => NH3 + 2ddglcn  (cytosol)